Organism: Bos taurus
Category: Metabolic

## Summary
A triglyceride (TG, triacylglycerol, TAG, or triacylglyceride) is an ester derived from glycerol and three fatty acids. Triglycerides are the main constituents of body fat in humans and other animals, as well as vegetable fat. They are also present in the blood to enable the bidirectional transference of adipose fat and blood glucose from the liver, and are a major component of human skin oils (Wikipedia). De novo biosynthesis of triglycerides is also known as the phosphatidic acid pathway, and it is mainly associated with the liver and adipose tissue. All membrane-localized enzymes are coloured dark green in the image. First, dihydroxyacetone phosphate (or glycerone phosphate) from glycolysis is used by the cytosolic enzyme glycerol-3-phosphate dehydrogenase [NAD(+)] to synthesize sn-glycerol 3-phosphate. Second, the mitochondrial outer membrane enzyme glycerol-3-phosphate acyltransferase esterifies an acyl-group to the sn-1 position of sn-glycerol 3-phosphate to form 1-acyl-sn-glycerol 3-phosphate (lysophosphatidic acid or LPA). The next three steps are localized to the endoplasmic reticulum membrane. The enzyme 1-acyl-sn-glycerol-3-phosphate acyltransferase converts LPA into phosphatidic acid (1,2-diacyl-sn-glycerol 3-phosphate) by esterifying an acyl-group to the sn-2 position of the glycerol backbone. Next, magnesium-dependent phosphatidate phosphatase catalyzes the conversion of phosphatidic acid into diacylglycerol. Last, the enzyme diacylglycerol O-acyltransferase synthesizes triacylglycerol from diacylglycerol and a fatty acyl-CoA.

## Proteins
Glycerol-3-phosphate dehydrogenase [NAD(+)], cytoplasmic (GPD1, Q5EA88); Dihydroxyacetone phosphate acyltransferase (GNPAT, A4IF87); Lipin 1 (LPIN1, E1BPE8); Diacylglycerol O-acyltransferase 1 (DGAT1, Q8MK44); 1-acyl-sn-glycerol-3-phosphate acyltransferase alpha (AGPAT1, Q95JH2)

## Metabolites
Coenzyme A; DG(18:2(9Z,12Z)/22:0/0:0); Dihydroxyacetone phosphate; Docosadienoyl-CoA; Docosanoyl-CoA; Glycerol 3-phosphate; Hydrogen Ion; LPA(18:2(9Z,12Z)/0:0); Linoleoyl-CoA; NAD; NADH; PA(18:2(9Z,12Z)/22:0); Phosphate; TG(18:2(9Z,12Z)/22:0/22:2(13Z,16Z)); Water

## Reactions
1. NADH + Dihydroxyacetone phosphate + Hydrogen Ion => NAD + Glycerol 3-phosphate; catalysed by Glycerol-3-phosphate dehydrogenase [NAD(+)], cytoplasmic (GPD1)
2. Linoleoyl-CoA + Glycerol 3-phosphate => Coenzyme A + LPA(18:2(9Z,12Z)/0:0); catalysed by Dihydroxyacetone phosphate acyltransferase (GNPAT)
3. Transport: LPA(18:2(9Z,12Z)/0:0) [Mitochondrial Outer Membrane] => LPA(18:2(9Z,12Z)/0:0) [Endoplasmic Reticulum Membrane]
4. LPA(18:2(9Z,12Z)/0:0) + Docosanoyl-CoA => Coenzyme A + PA(18:2(9Z,12Z)/22:0); catalysed by 1-acyl-sn-glycerol-3-phosphate acyltransferase alpha (AGPAT1)
5. Water + PA(18:2(9Z,12Z)/22:0) => DG(18:2(9Z,12Z)/22:0/0:0) + Phosphate; catalysed by Lipin 1 (LPIN1)
6. DG(18:2(9Z,12Z)/22:0/0:0) + Docosadienoyl-CoA => Coenzyme A + TG(18:2(9Z,12Z)/22:0/22:2(13Z,16Z)); catalysed by Diacylglycerol O-acyltransferase 1 (DGAT1)

## Linked pathways
Glycolysis via Dihydroxyacetone phosphate

Pathway: De Novo Triacylglycerol Biosynthesis TG(18:2(9Z,12Z)/22:0/22:2(13Z,16Z)) (SMP0075568, PW076584)